One subsystem of Path2Models BMID000000140860, a genome-scale metabolic model of Myxococcus xanthus (strain DK 1622): 11 reactions and 16 genes.
The model assigns no subsystems; reactions are grouped by the KEGG pathway of their KEGG reaction, so a group may be only a fragment of its pathway. Arrows are two-way because the pipeline did not curate directions.

- 2-iminoacetate ⇌ glycine in the intracellular. glycine oxidase (EC 1.4.3.19), encoded by thiO.
- L-cysteine zwitterion + [Enzyme]-cysteine ⇌ L-alanine zwitterion + [Enzyme]-S-sulfanylcysteine in the intracellular. L-cysteine:[ThiI] sulfurtransferase (EC 2.8.1.7), encoded by MXAN_RS05570 or MXAN_RS14445 or MXAN_RS24285.
- 2-Methyl-4-amino-5-hydroxymethylpyrimidine diphosphate + ADP ⇌ ATP + 4-amino-2-methyl-5-phosphonatomethylpyrimidine(2-) in the intracellular. ATP:4-amino-2-methyl-5-phosphomethylpyrimidine phosphotransferase (EC 2.7.4.7), encoded by thiD or MetaCyc_GIWU_5049_MONOMER or MetaCyc_GIWU_2265_MONOMER.
- H(+) + ADP + 4-amino-2-methyl-5-phosphonatomethylpyrimidine(2-) ⇌ ATP + 4-amino-5-hydroxymethyl-2-methylpyrimidine in the intracellular. ATP:4-amino-5-hydroxymethyl-2-methylpyrimidine 5-phosphotransferase (EC 2.7.1.49), encoded by thiD or MetaCyc_GIWU_2265_MONOMER.
- 4-amino-5-hydroxymethyl-2-methylpyrimidine ⇌ 5-amino-1-(5-phosphonato-D-ribosyl)imidazol-3-ium in the intracellular. R03472, encoded by thiC.
- H(+) + 2-Methyl-4-amino-5-hydroxymethylpyrimidine diphosphate + 4-methyl-5-(2-phosphonatooxyethyl)thiazole(2-) ⇌ diphosphate(3-) + thiamine(1+) monophosphate(2-) in the intracellular. 2-methyl-4-amino-5-hydroxymethylpyrimidine-diphosphate:4-methyl-5-(2-phosphoethyl)-thiazole 2-methyl-4-aminopyridine-5-methenyltransferase (EC 2.5.1.3), encoded by MXAN_RS15825 or thiE or MetaCyc_GIWU_3239_MONOMER or MetaCyc_GIWU_5051_MONOMER.
- ATP + thiamine(1+) monophosphate(2-) ⇌ ADP + Thiamine diphosphate in the intracellular. ATP:thiamin-phosphate phosphotransferase (EC 2.7.4.16), encoded by thiL or MetaCyc_GIWU_6639_MONOMER.
- H2O + Thiamine diphosphate ⇌ H(+) + thiamine(1+) monophosphate(2-) + phosphate in the intracellular. Thiamin diphosphate phosphohydrolase (EC 3.6.1.15), encoded by thiL.
- H(+) + pyruvate + D-glyceraldehyde 3-phosphate ⇌ CO(2) + 1-deoxy-D-xylulose 5-phosphate(2-) in the intracellular. 1-Deoxy-D-xylulose-5-phosphate pyruvate-lyase (carboxylating) (EC 2.2.1.7), encoded by MXAN_RS22540 or MetaCyc_GIWU_4607_MONOMER.
- 2-(2-carboxy-4-methylthiazol-5-yl)ethyl phosphate ⇌ (R,Z)- 2-(2-carboxy-4-methylthiazol-5(2H)-ylidene)ethyl phosphate in the intracellular. 2-(2-carboxy-4-methylthiazol-5-yl)ethyl phosphate isomerase (EC 5.3.99.10), no gene assigned.
- H(+) + ADP + 4-methyl-5-(2-phosphonatooxyethyl)thiazole(2-) ⇌ ATP + 5-(2-hydroxyethyl)-4-methylthiazole in the intracellular. ATP:4-methyl-5-(2-hydroxyethyl)-thiazole 2-phosphotransferase (EC 2.7.1.50), no gene assigned.

Genes: thiL, MetaCyc_GIWU_6639_MONOMER, thiO, MXAN_RS05570, MXAN_RS14445, MXAN_RS24285, thiC, thiD, MetaCyc_GIWU_5049_MONOMER, MetaCyc_GIWU_2265_MONOMER, MXAN_RS15825, thiE, MetaCyc_GIWU_3239_MONOMER, MetaCyc_GIWU_5051_MONOMER, MXAN_RS22540, MetaCyc_GIWU_4607_MONOMER

Subsystem: Thiamine metabolism